L-isoleucine biosynthesis II in an organism or community that the file does not name
Subsystem of Fischerella-sp-NIES-3754 (paromita98/RECONSTRUCTION-OF-GENOME-SCALE-METABOLIC-MODEL), a genome-scale metabolic model of an organism or community that the file does not name. It holds 16 reactions and 5 genes.

reaction | equation | compartment | EC | gene rule | PMID
L-Leucine:2-oxoglutarate aminotransferase | 2-Oxoglutarate + L-Leucine ⇌ L-Glutamate + 4MOP | cytosol | 2.6.1.42 | - | -
L-Valine:2-oxoglutarate aminotransferase | 2-Oxoglutarate + L-Valine ⇌ L-Glutamate + 3-Methyl-2-oxobutanoate | cytosol | 2.6.1.42 | - | -
L-Isoleucine:2-oxoglutarate aminotransferase | 2-Oxoglutarate + L-Isoleucine ⇌ L-Glutamate + 3MOP | cytosol | 2.6.1.42 | - | -
2,3-Dihydroxy-3-methylbutanoate hydro-lyase | 2,3-Dihydroxy-isovalerate → H2O + 3-Methyl-2-oxobutanoate | cytosol | 4.2.1.9 | NZ_AP017305_1_7929_6259 | -
(R)-2-Methylmalate hydro-lyase | D-Citramalate ⇌ H2O + Citraconate | cytosol | 4.2.1.35 | NZ_AP017305_1_4737220_4735820 | -
(R)-2,3-Dihydroxy-3-methylbutanoate hydro-lyase | (2R)-2,3-dihydroxy-3-methylbutanoate → H2O + 3-Methyl-2-oxobutanoate | cytosol | 4.2.1.9 | NZ_AP017305_1_7929_6259 | -
pyruvate:pyruvate acetaldehydetransferase (decarboxylating) | H+ + 2 Pyruvate → CO2 + ALCTT | cytosol | 2.2.1.6, 4.1.3.18 | NZ_AP017305_1_107637_106045 or NZ_AP017305_1_3152831_3154573 | -
2-Acetolactate pyruvate-lyase (carboxylating) | ALCTT + TPP ⇌ Pyruvate + 2-Hydroxyethyl-ThPP | cytosol | 2.2.1.6, 4.1.3.18 | NZ_AP017305_1_107637_106045 or NZ_AP017305_1_3152831_3154573 | -
pyruvate:thiamin diphosphate acetaldehydetransferase (decarboxylating) | H+ + Pyruvate + TPP → CO2 + 2-Hydroxyethyl-ThPP | cytosol | 2.2.1.6, 4.1.3.18 | NZ_AP017305_1_107637_106045 or NZ_AP017305_1_3152831_3154573 | -
(S)-2-Aceto-2-hydroxybutanoate pyruvate-lyase (carboxylating) | 2-Hydroxyethyl-ThPP + 2-Oxobutyrate ⇌ TPP + 2-Aceto-2-hydroxybutanoate | cytosol | 2.2.1.6, 4.1.3.18 | NZ_AP017305_1_107637_106045 or NZ_AP017305_1_3152831_3154573 | -
(S)-2-Acetolactate pyruvate-lyase (carboxylating) | TPP + (2S)-2-hydroxy-2-methyl-3-oxobutanoate ⇌ Pyruvate + 2-Hydroxyethyl-ThPP | cytosol | 2.2.1.6, 4.1.3.18 | NZ_AP017305_1_107637_106045 or NZ_AP017305_1_3152831_3154573 | -
pyruvate:2-oxobutanoate acetaldehydetransferase (decarboxylating) | H+ + Pyruvate + 2-Oxobutyrate → CO2 + 2-Aceto-2-hydroxybutanoate | cytosol | 2.2.1.6, 4.1.3.18 | NZ_AP017305_1_107637_106045 or NZ_AP017305_1_3152831_3154573 | -
ketol-acid reductoisomerase (2-Acetolactate) | H+ + NADPH + 2-Aceto-2-hydroxybutanoate ⇌ NADP + 2,3-Dihydroxy-3-methylvalerate | cytosol | 1.1.1.86, 1.1.1.89 | NZ_AP017305_1_1812512_1813492 | -
(R)-2,3-Dihydroxy-3-methylpentanoate hydro-lyase | 2,3-Dihydroxy-3-methylvalerate → H2O + 3MOP | cytosol | 4.2.1.9 | NZ_AP017305_1_7929_6259 | -
dihydroxy-acid dehydratase (2,3-dihydroxy-3-methylpentanoate) | 2,3-Dihydroxy-3-methylvalerate → H2O + (R)-2-Oxo-3-methylpentanoate | cytosol | 4.2.1.9 | NZ_AP017305_1_7929_6259 | -
pyruvate:pyruvate acetaldehydetransferase (decarboxylating) | H+ + 2 Pyruvate → CO2 + (2S)-2-hydroxy-2-methyl-3-oxobutanoate | cytosol | 2.2.1.6, 4.1.3.18 | NZ_AP017305_1_107637_106045 or NZ_AP017305_1_3152831_3154573 | -